Cardiolipin Biosynthesis CL(i-12:0/17:0/i-18:0/i-20:0) (SMP0665294)

Organism: Rattus norvegicus
Category: Metabolite Pathway / Metabolic
Propagated by homology from SMP0224785

Summary
Cardiolipin (CL) is an important component of the inner mitochondrial membrane where it constitutes about 20% of the total lipid composition. It is essential for the optimal function of numerous enzymes that are involved in mitochondrial energy metabolism (Wikipedia). Cardiolipin biosynthesis occurs mainly in the mitochondria, but there also exists an alternative synthesis route for CDP-diacylglycerol that takes place in the endoplasmic reticulum. This second route may supplement this pathway. All membrane-localized enzymes are coloured dark green in the image. First, dihydroxyacetone phosphate (or glycerone phosphate) from glycolysis is used by the cytosolic enzyme glycerol-3-phosphate dehydrogenase [NAD(+)] to synthesize sn-glycerol 3-phosphate. Second, the mitochondrial outer membrane enzyme glycerol-3-phosphate acyltransferase esterifies an acyl-group to the sn-1 position of sn-glycerol 3-phosphate to form 1-acyl-sn-glycerol 3-phosphate (lysophosphatidic acid or LPA). Third, the enzyme 1-acyl-sn-glycerol-3-phosphate acyltransferase converts LPA into phosphatidic acid (PA or 1,2-diacyl-sn-glycerol 3-phosphate) by esterifying an acyl-group to the sn-2 position of the glycerol backbone. PA is then transferred to the inner mitochondrial membrane to continue cardiolipin synthesis. Fourth, magnesium-dependent phosphatidate cytidylyltransferase catalyzes the conversion of PA into CDP-diacylglycerol. Fifth, CDP-diacylglycerol--glycerol-3-phosphate 3-phosphatidyltransferase synthesizes phosphatidylglycerophosphate (PGP). Sixth, phosphatidylglycerophosphatase and protein-tyrosine phosphatase dephosphorylates PGP to form phosphatidylglycerol (PG). Last, cardiolipin synthase catalyzes the synthesis of cardiolipin by transferring a phosphatidyl group from a second CDP-diacylglycerol to PG. It requires a divalent metal cation cofactor.

References
PMID 15057822, PMID 22673903, PMID 15489334, PMID 15632090